Cardiolipin Biosynthesis CL(15:0/i-15:0/a-17:0/i-20:0) (SMP0301018)

Organism: Mus musculus
Category: Metabolite Pathway / Metabolic

Reactions among these elements
1. Dihydroxyacetone phosphate + NADH => Glycerol 3-phosphate + NAD; enzyme: Glycerol-3-phosphate dehydrogenase [NAD(+)], cytoplasmic (Gpd1)
2. CDP-DG(15:0/15:0) + Glycerol 3-phosphate => PGP(15:0/15:0) + Cytidine monophosphate; enzyme: CDP-diacylglycerol--glycerol-3-phosphate 3-phosphatidyltransferase, mitochondrial

Proteins
Glycerol-3-phosphate dehydrogenase [NAD(+)], cytoplasmic (Gpd1, P13707); Glycerol-3-phosphate dehydrogenase [NAD(+)], cytoplasmic (Gpd1, Q5DTS5); 1-Acyl-sn-glycerol-3-phosphate acyltransferase epsilon (Agpat5, Q9D1E8); 1-acyl-sn-glycerol-3-phosphate acyltransferase epsilon (Agpat5, Q8CGN6); Phosphatidate cytidylyltransferase 2 (Cds2, Q99L43); Phosphatidate cytidylyltransferase 2 (Cds2, Q6NSU1); CDP-diacylglycerol--glycerol-3-phosphate 3-phosphatidyltransferase, mitochondrial (Pgs1, Q8BHF7); CDP-diacylglycerol--glycerol-3-phosphate 3-phosphatidyltransferase, mitochondrial (Pgs1, Q8R4R7); Phosphatidylglycerophosphatase and protein-tyrosine phosphatase 1 (Ptpmt1, Q66GT5); Phosphatidylglycerophosphatase and protein-tyrosine phosphatase 1 (Ptpmt1, Q9D622); Glycerol-3-phosphate acyltransferase; Cardiolipin synthase

Genes in the diagram
Gpam, Crls1

Metabolites
CDP-DG(15:0/15:0); Coenzyme A; Cytidine monophosphate; Cytidine triphosphate; Dihydroxyacetone phosphate; Glycerol 3-phosphate; Hydrogen Ion; LysoPA(15:0/0:0); NAD; NADH; Oleoyl-CoA; PA(15:0/15:0); PG(16:0/16:0); PGP(15:0/15:0); Phosphate; Pyrophosphate; Tetradecanoyl-CoA ; Water

Description
Cardiolipin (CL) is an important component of the inner mitochondrial membrane where it constitutes about 20% of the total lipid composition. It is essential for the optimal function of numerous enzymes that are involved in mitochondrial energy metabolism (Wikipedia). Cardiolipin biosynthesis occurs mainly in the mitochondria, but there also exists an alternative synthesis route for CDP-diacylglycerol that takes place in the endoplasmic reticulum. This second route may supplement this pathway. All membrane-localized enzymes are coloured dark green in the image. First, dihydroxyacetone phosphate (or glycerone phosphate) from glycolysis is used by the cytosolic enzyme glycerol-3-phosphate dehydrogenase [NAD(+)] to synthesize sn-glycerol 3-phosphate. Second, the mitochondrial outer membrane enzyme glycerol-3-phosphate acyltransferase esterifies an acyl-group to the sn-1 position of sn-glycerol 3-phosphate to form 1-acyl-sn-glycerol 3-phosphate (lysophosphatidic acid or LPA). Third, the enzyme 1-acyl-sn-glycerol-3-phosphate acyltransferase converts LPA into phosphatidic acid (PA or 1,2-diacyl-sn-glycerol 3-phosphate) by esterifying an acyl-group to the sn-2 position of the glycerol backbone. PA is then transferred to the inner mitochondrial membrane to continue cardiolipin synthesis. Fourth, magnesium-dependent phosphatidate cytidylyltransferase catalyzes the conversion of PA into CDP-diacylglycerol. Fifth, CDP-diacylglycerol--glycerol-3-phosphate 3-phosphatidyltransferase synthesizes phosphatidylglycerophosphate (PGP). Sixth, phosphatidylglycerophosphatase and protein-tyrosine phosphatase dephosphorylates PGP to form phosphatidylglycerol (PG). Last, cardiolipin synthase catalyzes the synthesis of cardiolipin by transferring a phosphatidyl group from a second CDP-diacylglycerol to PG. It requires a divalent metal cation cofactor.

References
PMID 3027100, PMID 3755721, PMID 3015943, PMID 1721057, PMID 16682971, PMID 16141072